A KEGG organism pathway
Organism: Oenanthe melanoleuca (Eastern black-eared wheatear) (Eukaryotes > Animals > Birds > Passeriformes) (part 12 of 13)
Projected from a reference pathway through KEGG orthologs, so not all of it need apply to this organism.

## Further reactions
* 2-Deoxy-D-ribose 1-phosphate <=> 2-Deoxy-D-ribose 5-phosphate (R02749, EC 5.4.2.7). Catalysed by phosphoglucomutase / phosphopentomutase: PGM2.
* 2-Deoxy-D-ribose 5-phosphate <=> D-Glyceraldehyde 3-phosphate. 2-Deoxy-D-ribose 5-phosphate <=> D-Glyceraldehyde 3-phosphate + Acetaldehyde (R01066, EC 4.1.2.4). Catalysed by deoxyribose-phosphate aldolase: DERA (130248598).
* 2-Deoxy-D-ribose 5-phosphate <=> Deoxyribose. 2-Deoxy-D-ribose 5-phosphate + ADP <=> Deoxyribose + ATP (R02750, EC 2.7.1.15). Catalysed by ribokinase: RBKS.
* 3-Oxoacyl-[acyl-carrier protein] <=> (3R)-3-Hydroxyacyl-[acyl-carrier protein]. (3R)-3-Hydroxyacyl-[acyl-carrier protein] + NADP+ <=> 3-Oxoacyl-[acyl-carrier protein] + NADPH + H+ (R02767, EC 1.1.1.-). Catalysed by carbonyl reductase 4 / 3-oxoacyl-[acyl-carrier protein] reductase beta subunit: CBR4.
* (3R)-3-Hydroxyacyl-[acyl-carrier protein] <=> trans-2,3-Dehydroacyl-[acyl-carrier protein]. (3R)-3-Hydroxyacyl-[acyl-carrier protein] <=> trans-2,3-Dehydroacyl-[acyl-carrier protein] + H2O (R10208, EC 4.2.1.-). Catalysed by 3-hydroxyacyl-thioester dehydratase, animal type: HTD2.
* P1,P4-Bis(5'-xanthosyl) tetraphosphate <=> XTP. P1,P4-Bis(5'-xanthosyl) tetraphosphate + H2O <=> XTP + Xanthosine 5'-phosphate (R02805, EC 3.6.1.17). Catalysed by bis(5'-nucleosidyl)-tetraphosphatase: NUDT2.
* XTP <=> Xanthosine 5'-phosphate. XTP + H2O <=> Xanthosine 5'-phosphate + Diphosphate (R02720, EC 3.6.1.66). Catalysed by XTP/dITP diphosphohydrolase: ITPA.
* 21-Deoxycortisol <=> Cortisol. 21-Deoxycortisol + [Reduced NADPH---hemoprotein reductase] + Oxygen <=> Cortisol + [Oxidized NADPH---hemoprotein reductase] + H2O (R02838, EC 1.14.14.16). Catalysed by steroid 21-monooxygenase: 130261952.
* 5-Hydroxyindoleacetaldehyde <=> Serotonin. Serotonin + H2O + Oxygen <=> 5-Hydroxyindoleacetaldehyde + Ammonia + Hydrogen peroxide (R02908, EC 1.4.3.4). Catalysed by monoamine oxidase: 130250547, 130260120.
* Pantetheine <=> Pantetheine 4'-phosphate. ATP + Pantetheine <=> ADP + Pantetheine 4'-phosphate (R02971, EC 2.7.1.33). Catalysed by type II pantothenate kinase: PANK2, PANK1, PANK3.
* Pantetheine <=> Pantothenate. Pantetheine + H2O <=> Pantothenate + Cysteamine (R02973, EC 3.5.1.92). Catalysed by pantetheine hydrolase: 130251849, 130251850.
* Leukotriene B4 <=> Leukotriene A4. Leukotriene A4 + H2O <=> Leukotriene B4 (R03057, EC 3.3.2.6). Catalysed by leukotriene-A4 hydrolase: LTA4H (130267078).
* Leukotriene A4 <=> 5(S)-HPETE. 5(S)-HPETE <=> Leukotriene A4 + H2O (R03058, EC 1.13.11.34). Catalysed by arachidonate 5-lipoxygenase: ALOX5 (130254740).
* 5(S)-HPETE <=> Arachidonate. Arachidonate + Oxygen <=> 5(S)-HPETE (R01595, EC 1.13.11.34). Catalysed by arachidonate 5-lipoxygenase: ALOX5.
* 5(S)-HPETE <=> 5(S)-HETE. 2 Glutathione + 5(S)-HPETE <=> Glutathione disulfide + 5(S)-HETE + H2O (R07034, EC 1.11.1.12). Catalysed by phospholipid-hydroperoxide glutathione peroxidase: GPX4.
* Leukotriene C4 <=> Leukotriene A4. Leukotriene A4 + Glutathione <=> Leukotriene C4 (R03059, EC 4.4.1.20). Catalysed by leukotriene-C4 synthase: 130258719, 130258972.
* 3-Mercaptolactate <=> Mercaptopyruvate. 3-Mercaptolactate + NAD+ <=> Mercaptopyruvate + NADH + H+ (R03104, EC 1.1.1.27). Catalysed by L-lactate dehydrogenase: 130253910, LDHB.
* N-Formyl-L-aspartate <=> L-Aspartate. N-Formyl-L-aspartate + H2O <=> Formate + L-Aspartate (R00526, EC 3.5.1.15). Catalysed by aspartoacylase: ASPA.
* 4-Trimethylammoniobutanal <=> 4-Trimethylammoniobutanoate. 4-Trimethylammoniobutanal + NAD+ + H2O <=> 4-Trimethylammoniobutanoate + NADH + H+ (R03283, EC 1.2.1.3, 1.2.1.47). Catalysed by aldehyde dehydrogenase (NAD+): ALDH2, 130260329, 130260800, 130260801; aldehyde dehydrogenase family 9 member A1: ALDH9A1; aldehyde dehydrogenase family 7 member A1: ALDH7A1.
* 4-Trimethylammoniobutanoate <=> Carnitine. 4-Trimethylammoniobutanoate + 2-Oxoglutarate + Oxygen <=> Carnitine + Succinate + CO2 (R02397, EC 1.14.11.1). Catalysed by gamma-butyrobetaine dioxygenase: BBOX1 (130254276).
* Pseudouridine <=> Pseudouridine 5'-phosphate. ATP + Pseudouridine <=> ADP + Pseudouridine 5'-phosphate (R03315, EC 2.7.1.83). Catalysed by pseudouridylate synthase / pseudouridine kinase: 130263955.
* D-myo-Inositol 1,3-bisphosphate <=> Inositol 1-phosphate. D-myo-Inositol 1,3-bisphosphate + H2O <=> Inositol 1-phosphate + Orthophosphate (R03330, EC 3.1.3.64). Catalysed by myotubularin: MTM1.
* Protein lysine <=> Procollagen 5-hydroxy-L-lysine. Protein lysine + 2-Oxoglutarate + Oxygen <=> Procollagen 5-hydroxy-L-lysine + Succinate + CO2 (R03376, EC 1.14.11.4). Catalysed by procollagen-lysine,2-oxoglutarate 5-dioxygenase 1: PLOD1 (130261720); procollagen-lysine,2-oxoglutarate 5-dioxygenase 2: PLOD2 (130256836); lysyl hydroxylase/galactosyltransferase/glucosyltransferase: 130263335.
* Procollagen 5-hydroxy-L-lysine <=> 5-(D-Galactosyloxy)-L-lysine-procollagen. UDP-alpha-D-galactose + Procollagen 5-hydroxy-L-lysine <=> UDP + 5-(D-Galactosyloxy)-L-lysine-procollagen (R03380, EC 2.4.1.50). Catalysed by collagen beta-1,O-galactosyltransferase: COLGALT2 (130256241); lysyl hydroxylase/galactosyltransferase/glucosyltransferase: 130263335.
* L-Hydroxylysine <=> 5-Phosphooxy-L-lysine. GTP + L-Hydroxylysine <=> GDP + 5-Phosphooxy-L-lysine (R03378, EC 2.7.1.81). Catalysed by hydroxylysine kinase: HYKK (130257475).
* 5-Phosphooxy-L-lysine <=> L-2-Aminoadipate 6-semialdehyde. 5-Phosphooxy-L-lysine + H2O <=> L-2-Aminoadipate 6-semialdehyde + Ammonia + Orthophosphate (R10270, EC 4.2.3.134). Catalysed by 5-phosphonooxy-L-lysine phospho-lyase: PHYKPL (130258745).
* 1-(1-Alkenyl)-sn-glycero-3-phosphoethanolamine <=> sn-Glycero-3-phosphoethanolamine. 1-(1-Alkenyl)-sn-glycero-3-phosphoethanolamine + H2O <=> Aldehyde + sn-Glycero-3-phosphoethanolamine (R03415, EC 3.3.2.2). Catalysed by alkenylglycerophosphocholine hydrolase: TMEM86A (130253494).
* N6,N6,N6-Trimethyl-L-lysine <=> (3S)-3-Hydroxy-N6,N6,N6-trimethyl-L-lysine. N6,N6,N6-Trimethyl-L-lysine + 2-Oxoglutarate + Oxygen <=> (3S)-3-Hydroxy-N6,N6,N6-trimethyl-L-lysine + Succinate + CO2 (R03451, EC 1.14.11.8). Catalysed by trimethyllysine dioxygenase: TMLHE (130252998).
* 1D-myo-Inositol 3,4,5,6-tetrakisphosphate <=> 1D-myo-Inositol 1,3,4,5,6-pentakisphosphate. ATP + 1D-myo-Inositol 3,4,5,6-tetrakisphosphate <=> ADP + 1D-myo-Inositol 1,3,4,5,6-pentakisphosphate (R03479, EC 2.7.1.134). Catalysed by inositol-1,3,4-trisphosphate 5/6-kinase / inositol-tetrakisphosphate 1-kinase: ITPK1.
* Phylloquinone <=> Vitamin K1 epoxide. Phylloquinone + Oxidized dithiothreitol + H2O <=> Vitamin K1 epoxide + Dithiothreitol (R03511, EC 1.17.4.4). Catalysed by vitamin-K-epoxide reductase (warfarin-sensitive): VKORC1L1 (130260918).
* Vitamin K1 epoxide <=> Phylloquinol. Gla protein + Vitamin K1 epoxide + H2O <=> Gla protein precursor + Phylloquinol + CO2 + Oxygen (R05144, EC 4.1.1.90). Catalysed by vitamin K-dependent gamma-carboxylase: GGCX (130261855).
* 2-Hydroxyglutarate <=> 2-Oxoglutarate. 2-Hydroxyglutarate + FAD <=> 2-Oxoglutarate + FADH2 (R03534, EC 1.1.99.2). Catalysed by 2-hydroxyglutarate dehydrogenase: L2HGDH (130253533).
* Carbamate <=> Carbamoyl phosphate. ATP + Carbamate <=> ADP + Carbamoyl phosphate (R01395, EC 6.3.5.5). Catalysed by carbamoyl-phosphate synthase / aspartate carbamoyltransferase / dihydroorotase: CAD.
* L-Selenocysteine <=> L-Alanine + Hydrogen selenide. L-Selenocysteine + Reduced acceptor <=> Hydrogen selenide + L-Alanine + Acceptor (R03599, EC 4.4.1.16). Catalysed by selenocysteine lyase: SCLY (130256628).
* Hydrogen selenide <=> Selenophosphoric acid. ATP + Hydrogen selenide + H2O <=> AMP + Selenophosphoric acid + Orthophosphate (R03595, EC 2.7.9.3). Catalysed by selenide, water dikinase: SEPHS1 (130262049), 130266128.
* Selenophosphoric acid <=> L-Selenocysteinyl-tRNA(Sec). O-Phosphoseryl-tRNA(Sec) + Selenophosphoric acid + H2O <=> L-Selenocysteinyl-tRNA(Sec) + 2 Orthophosphate (R08224, EC 2.9.1.2). Catalysed by O-phospho-L-seryl-tRNASec:L-selenocysteinyl-tRNA synthase: SEPSECS (130252121).
* Linoleate <=> Phosphatidylcholine. Phosphatidylcholine + H2O <=> 1-Acyl-sn-glycero-3-phosphocholine + Linoleate (R07064, EC 3.1.1.4). Catalysed by secretory phospholipase A2: 130252739, PLA2G12A, PLA2G12B, PLA2G10, PLA2G3, PLA2G1B, PROCA1, 130261662, 130261732, 130261841; phospholipase B1, membrane-associated: PLB1; cytosolic phospholipase A2: 130254066, PLA2G4F, 130254083, 130254085, 130254295, 130254296, PLA2G4A; calcium-independent phospholipase A2: PLA2G6.
* Glutaminyl-tRNA <=> L-Glutamine. ATP + L-Glutamine + tRNA(Gln) <=> AMP + Diphosphate + Glutaminyl-tRNA (R03652, EC 6.1.1.18). Catalysed by glutaminyl-tRNA synthetase: QARS1 (130258197).
* L-Dopachrome <=> 5,6-Dihydroxyindole-2-carboxylate (R03673, EC 5.3.3.12). Catalysed by dopachrome tautomerase: DCT (130250974).
* 5,6-Dihydroxyindole-2-carboxylate <=> 5,6-Indolequinone-2-carboxylic acid. 2 5,6-Dihydroxyindole-2-carboxylate + Oxygen <=> 2 5,6-Indolequinone-2-carboxylic acid + 2 H2O (R08965, EC 1.14.18.-). Catalysed by tyrosinase-related protein 1: TYRP1 (130265047).
* 5,6-Dihydroxyindole <=> Indole-5,6-quinone. 2 5,6-Dihydroxyindole + Oxygen <=> 2 Indole-5,6-quinone + 2 H2O (R04884, EC 1.14.18.1). Catalysed by tyrosinase: TYR.
* Aminoacetone <=> Methylglyoxal. Aminoacetone + H2O + Oxygen <=> Methylglyoxal + Ammonia + Hydrogen peroxide (R02529, EC 1.4.3.21, 1.4.3.4). Catalysed by monoamine oxidase: 130250547, 130260120; primary-amine oxidase: AOC3, 130264080, 130264087.
* Linoleoyl-CoA <=> gamma-Linolenoyl-CoA. Linoleoyl-CoA + 2 Ferrocytochrome b5 + Oxygen + 2 H+ <=> gamma-Linolenoyl-CoA + 2 Ferricytochrome b5 + 2 H2O (R03814, EC 1.14.19.3). Catalysed by acyl-CoA 6-desaturase (Delta-6 desaturase): 130253519.
* Tryparedoxin <=> Tryparedoxin disulfide. 2'-Deoxyribonucleoside diphosphate + Tryparedoxin disulfide + H2O <=> Ribonucleoside diphosphate + Tryparedoxin (R08363, EC 1.17.4.1). Catalysed by ribonucleoside-diphosphate reductase subunit M1: RRM1; ribonucleoside-diphosphate reductase subunit M2: RRM2B, RRM2.
* Protein lysine <=> Protein N6-methyl-L-lysine. Protein lysine + S-Adenosyl-L-methionine <=> Protein N6-methyl-L-lysine + S-Adenosyl-L-homocysteine (R03875, EC 2.1.1.354, 2.1.1.355, 2.1.1.356, 2.1.1.357, 2.1.1.359, 2.1.1.360, 2.1.1.361, 2.1.1.364, 2.1.1.367, 2.1.1.370, 2.1.1.371, 2.1.1.60). Catalysed by [histone H3]-lysine9 N-methyltransferase (ecotropic virus integration site 1 protein): MECOM (130256699); [histone H3]-lysine4 N-trimethyltransferase ASH1L: ASH1L (130263172); [histone H3]-lysine4 N-trimethyltransferase MLL1: KMT2A (130262575); [histone H3]-lysine4 N-trimethyltransferase MLL2: KMT2D (130265671); [histone H3]-lysine4 N-trimethyltransferase MLL3: KMT2C (130250007); [histone H3]-lysine4 N-trimethyltransferase MLL5: KMT2E (130248653); [histone H3]-lysine9 N-trimethyltransferase SUV39H: SUV39H2 (130248391); [histone H3]-lysine9 N-trimethyltransferase EHMT: EHMT1 (130260086), 130265426; [histone H3]-lysine4 N-trimethyltransferase SETD1: SETD1B (130259859); [histone H3]-lysine36 N-trimethyltransferase: SETD2 (130249334); [histone H3]-lysine36 N-dimethyltransferase NSD2: NSD2 (130252894); [histone H3]-lysine4 N-dimethyltransferase / [histone H3]-lysine27 N-dimethyltransferase: NSD3 (130261944), 130266556; [histone H3]-lysine4/36 N-trimethyltransferase SMYD: SMYD3 (130250743), SMYD2 (130250930), SMYD1 (130252027); [histone H3]-lysine79 N-trimethyltransferase: DOT1L (130264557); [histone H4]-lysine20 N-methyltransferase SETD8: KMT5A (130259825); [histone H3]-lysine27 N-trimethyltransferase EZH2: EZH2 (130248948); [histone H3]-lysine4 N-methyltransferase: SETD7 (130252415); [histone H3]-lysine9 N-trimethyltransferase PRDM2: PRDM2 (130261623); [histone H3]-lysine36 N-dimethyltransferase SETMAR: 130258345; [histone H3]-lysine36 N-dimethyltransferase NSD1: NSD1 (130258980); [histone H3]-lysine27 N-trimethyltransferase EZH1: EZH1 (130263963); [histone H3]-lysine9 N-trimethyltransferase SETDB2: SETDB2 (130253259); calmodulin-lysine N-methyltransferase: CAMKMT (130251834); [histone H4]-lysine20 N-methyltransferase PRDM6: PRDM6 (130265532); [histone H3]-lysine9 N-methyltransferase: PRDM16 (130261609).
* Protein N6-methyl-L-lysine <=> Protein N6,N6-dimethyl-L-lysine. S-Adenosyl-L-methionine + Protein N6-methyl-L-lysine <=> S-Adenosyl-L-homocysteine + Protein N6,N6-dimethyl-L-lysine (R04866, EC 2.1.1.354, 2.1.1.355, 2.1.1.356, 2.1.1.357, 2.1.1.359, 2.1.1.360, 2.1.1.362, 2.1.1.370, 2.1.1.371, 2.1.1.60). Catalysed by [histone H3]-lysine4 N-trimethyltransferase ASH1L: ASH1L; [histone H3]-lysine4 N-trimethyltransferase MLL1: KMT2A; [histone H3]-lysine4 N-trimethyltransferase MLL2: KMT2D; [histone H3]-lysine4 N-trimethyltransferase MLL3: KMT2C; [histone H3]-lysine4 N-trimethyltransferase MLL5: KMT2E; [histone H3]-lysine9 N-trimethyltransferase SUV39H: SUV39H2; [histone H3]-lysine9 N-trimethyltransferase EHMT: EHMT1, 130265426; [histone H3]-lysine4 N-trimethyltransferase SETD1: SETD1B; [histone H3]-lysine36 N-trimethyltransferase: SETD2; [histone H3]-lysine36 N-dimethyltransferase NSD2: NSD2; [histone H3]-lysine4 N-dimethyltransferase / [histone H3]-lysine27 N-dimethyltransferase: NSD3, 130266556; [histone H3]-lysine4/36 N-trimethyltransferase SMYD: SMYD3, SMYD2, SMYD1; [histone H3]-lysine79 N-trimethyltransferase: DOT1L; [histone H4]-N-methyl-L-lysine20 N-methyltransferase: KMT5B (130253841); [histone H3]-lysine27 N-trimethyltransferase EZH2: EZH2; [histone H3]-lysine9 N-trimethyltransferase PRDM2: PRDM2; [histone H3]-lysine36 N-dimethyltransferase SETMAR: 130258345; [histone H3]-lysine36 N-dimethyltransferase NSD1: NSD1; [histone H3]-lysine27 N-trimethyltransferase EZH1: EZH1; [histone H3]-lysine9 N-trimethyltransferase SETDB2: SETDB2; calmodulin-lysine N-methyltransferase: CAMKMT.
* Protein N6,N6-dimethyl-L-lysine <=> Protein N6,N6,N6-trimethyl-L-lysine. S-Adenosyl-L-methionine + Protein N6,N6-dimethyl-L-lysine <=> S-Adenosyl-L-homocysteine + Protein N6,N6,N6-trimethyl-L-lysine (R04867, EC 2.1.1.354, 2.1.1.355, 2.1.1.356, 2.1.1.359, 2.1.1.360, 2.1.1.366, 2.1.1.60). Catalysed by [histone H3]-lysine4 N-trimethyltransferase ASH1L: ASH1L; [histone H3]-lysine4 N-trimethyltransferase MLL1: KMT2A; [histone H3]-lysine4 N-trimethyltransferase MLL2: KMT2D; [histone H3]-lysine4 N-trimethyltransferase MLL3: KMT2C; [histone H3]-lysine4 N-trimethyltransferase MLL5: KMT2E; [histone H3]-lysine9 N-trimethyltransferase SUV39H: SUV39H2; [histone H3]-lysine9 N-trimethyltransferase EHMT: EHMT1, 130265426; [histone H3]-N6,N6-dimethyl-lysine9 N-methyltransferase: SETDB1 (130263386); [histone H3]-lysine4 N-trimethyltransferase SETD1: SETD1B; [histone H3]-lysine36 N-trimethyltransferase: SETD2; [histone H3]-lysine36 N-dimethyltransferase NSD2: NSD2; [histone H3]-lysine4 N-dimethyltransferase / [histone H3]-lysine27 N-dimethyltransferase: NSD3, 130266556; [histone H3]-lysine4/36 N-trimethyltransferase SMYD: SMYD3, SMYD2, SMYD1; [histone H3]-lysine79 N-trimethyltransferase: DOT1L; [histone H3]-lysine27 N-trimethyltransferase EZH2: EZH2; [histone H3]-lysine9 N-trimethyltransferase PRDM2: PRDM2; [histone H3]-lysine36 N-dimethyltransferase NSD1: NSD1; [histone H3]-lysine27 N-trimethyltransferase EZH1: EZH1; [histone H3]-lysine9 N-trimethyltransferase SETDB2: SETDB2; calmodulin-lysine N-methyltransferase: CAMKMT.
* Glutaminyl-tRNA <=> L-Glutamyl-tRNA(Gln). Glutaminyl-tRNA + L-Glutamate + Orthophosphate + ADP <=> L-Glutamyl-tRNA(Gln) + L-Glutamine + ATP + H2O (R03905, EC 6.3.5.7). Catalysed by aspartyl-tRNA(Asn)/glutamyl-tRNA(Gln) amidotransferase subunit A: QRSL1 (130250725); aspartyl-tRNA(Asn)/glutamyl-tRNA(Gln) amidotransferase subunit B: GATB (130252774); aspartyl-tRNA(Asn)/glutamyl-tRNA(Gln) amidotransferase subunit C: GATC (130259869).
* Chondroitin <=> Dermatan (R04104, EC 5.1.3.19). Catalysed by chondroitin-glucuronate 5-epimerase: DSEL (130249855), DSE (130251061).
* 3-Hydroxyisovaleryl-CoA <=> 3-Methylcrotonyl-CoA. 3-Hydroxyisovaleryl-CoA <=> 3-Methylcrotonyl-CoA + H2O (R04137, EC 4.2.1.17). Catalysed by enoyl-CoA hydratase: ECHS1; enoyl-CoA hydratase / 3-hydroxyacyl-CoA dehydrogenase / 3,2-trans-enoyl-CoA isomerase: EHHADH; enoyl-CoA hydratase / long-chain 3-hydroxyacyl-CoA dehydrogenase: HADHA.
* 2-Acyl-1-alkyl-sn-glycero-3-phosphate <=> 1-Alkyl-2-acylglycerol. 2-Acyl-1-alkyl-sn-glycero-3-phosphate + H2O <=> 1-Alkyl-2-acylglycerol + Orthophosphate (R04162, EC 3.1.3.4). Catalysed by phospholipid phosphatase: PLPP3, PLPP2, PLPP1.
* Globoside <=> alpha-D-Galactosyl-(1->4)-beta-D-galactosyl-(1->4)-beta-D-glucosyl-(1<->1)-ceramide. alpha-D-Galactosyl-(1->4)-beta-D-galactosyl-(1->4)-beta-D-glucosyl-(1<->1)-ceramide + N-Acetyl-D-galactosamine <=> Globoside + H2O (R04184, EC 3.2.1.52). Catalysed by hexosaminidase: HEXA, HEXB.
* alpha-D-Galactosyl-(1->4)-beta-D-galactosyl-(1->4)-beta-D-glucosyl-(1<->1)-ceramide <=> Lactosylceramide. alpha-D-Galactosyl-(1->4)-beta-D-galactosyl-(1->4)-beta-D-glucosyl-(1<->1)-ceramide + H2O <=> D-Galactose + Lactosylceramide (R03618, EC 3.2.1.22). Catalysed by alpha-galactosidase: GLA.
* (2S,3S)-3-Hydroxy-2-methylbutanoyl-CoA <=> 2-Methylacetoacetyl-CoA. (2S,3S)-3-Hydroxy-2-methylbutanoyl-CoA + NAD+ <=> 2-Methylacetoacetyl-CoA + NADH + H+ (R04203, EC 1.1.1.178, 1.1.1.35). Catalysed by 3-hydroxyacyl-CoA dehydrogenase: HADH; enoyl-CoA hydratase / 3-hydroxyacyl-CoA dehydrogenase / 3,2-trans-enoyl-CoA isomerase: EHHADH; 3-hydroxyacyl-CoA dehydrogenase / 3-hydroxy-2-methylbutyryl-CoA dehydrogenase: HSD17B10 (130262830).
* (2S,3S)-3-Hydroxy-2-methylbutanoyl-CoA <=> 2-Methylbut-2-enoyl-CoA. (2S,3S)-3-Hydroxy-2-methylbutanoyl-CoA <=> 2-Methylbut-2-enoyl-CoA + H2O (R04204, EC 4.2.1.17). Catalysed by enoyl-CoA hydratase: ECHS1; enoyl-CoA hydratase / 3-hydroxyacyl-CoA dehydrogenase / 3,2-trans-enoyl-CoA isomerase: EHHADH; enoyl-CoA hydratase / long-chain 3-hydroxyacyl-CoA dehydrogenase: HADHA.
* 2-Methylbut-2-enoyl-CoA <=> (S)-2-Methylbutanoyl-CoA. (S)-2-Methylbutanoyl-CoA + Acceptor <=> 2-Methylbut-2-enoyl-CoA + Reduced acceptor (R03172, EC 1.3.8.1, 1.3.8.5, 1.3.8.7). Catalysed by butyryl-CoA dehydrogenase: ACADS; acyl-CoA dehydrogenase: ACADM; short-chain 2-methylacyl-CoA dehydrogenase: ACADSB.
* 2-Aminoethylphosphonate <=> CMP-2-aminoethylphosphonate. CTP + 2-Aminoethylphosphonate <=> Diphosphate + CMP-2-aminoethylphosphonate (R04247, EC 2.7.7.14). Catalysed by ethanolamine-phosphate cytidylyltransferase: PCYT2.
* CMP-2-aminoethylphosphonate <=> Diacylglyceryl-2-aminoethylphosphonate. CMP-2-aminoethylphosphonate + 1,2-Diacyl-sn-glycerol <=> CMP + Diacylglyceryl-2-aminoethylphosphonate (R04920, EC 2.7.8.1). Catalysed by ethanolaminephosphotransferase: 130249221, SELENOI; choline/ethanolamine phosphotransferase: CEPT1.
* trans-3-Hydroxy-L-proline <=> 1-Pyrroline-2-carboxylate. trans-3-Hydroxy-L-proline <=> 1-Pyrroline-2-carboxylate + H2O (R04374, EC 4.2.1.77). Catalysed by trans-L-3-hydroxyproline dehydratase: L3HYPDH (130254005).
* O-1-Alk-1-enyl-2-acyl-sn-glycero-3-phosphoethanolamine <=> 1-Alkyl-2-acylglycerophosphoethanolamine. 1-Alkyl-2-acylglycerophosphoethanolamine + 2 Ferrocytochrome b5 + Oxygen + 2 H+ <=> O-1-Alk-1-enyl-2-acyl-sn-glycero-3-phosphoethanolamine + 2 Ferricytochrome b5 + 2 H2O (R04571, EC 1.14.19.77). Catalysed by plasmanylethanolamine desaturase: PEDS1 (130261503).
* O-1-Alk-1-enyl-2-acyl-sn-glycero-3-phosphoethanolamine <=> 1-Alkenyl-2-acylglycerol. O-1-Alk-1-enyl-2-acyl-sn-glycero-3-phosphoethanolamine + CMP <=> 1-Alkenyl-2-acylglycerol + CDP-ethanolamine (R07384, EC 2.7.8.1). Catalysed by ethanolaminephosphotransferase: 130249221, SELENOI; choline/ethanolamine phosphotransferase: CEPT1.
* O-1-Alk-1-enyl-2-acyl-sn-glycero-3-phosphoethanolamine <=> 2-Acyl-1-(1-alkenyl)-sn-glycero-3-phosphate. O-1-Alk-1-enyl-2-acyl-sn-glycero-3-phosphoethanolamine + H2O <=> 2-Acyl-1-(1-alkenyl)-sn-glycero-3-phosphate + Ethanolamine (R07385, EC 3.1.4.4). Catalysed by phospholipase D1/2: PLD1; phospholipase D3/4: PLD4.
* Phosphatidylinositol-3,4,5-trisphosphate <=> 1-Phosphatidyl-D-myo-inositol 4,5-bisphosphate. Phosphatidylinositol-3,4,5-trisphosphate + H2O <=> 1-Phosphatidyl-D-myo-inositol 4,5-bisphosphate + Orthophosphate (R04513, EC 3.1.3.67). Catalysed by phosphatidylinositol-3,4,5-trisphosphate 3-phosphatase and dual-specificity protein phosphatase PTEN: PTEN.
* Phosphatidylinositol-3,4,5-trisphosphate <=> 1-Phosphatidyl-D-myo-inositol 4,5-bisphosphate. ATP + 1-Phosphatidyl-D-myo-inositol 4,5-bisphosphate <=> ADP + Phosphatidylinositol-3,4,5-trisphosphate (R04545, EC 2.7.1.153). Catalysed by phosphatidylinositol-4,5-bisphosphate 3-kinase catalytic subunit alpha/beta/delta: PIK3CA (130256737), PIK3CB (130256770), PIK3CD (130261585); phosphatidylinositol-4,5-bisphosphate 3-kinase catalytic subunit gamma: 130266805.
* D-Galactosyl-N-acetyl-D-galactosaminyl-(N-acetylneuraminyl)-D-galactosyl-D-glucosylceramide <=> N-Acetyl-D-galactosaminyl-(N-acetylneuraminyl)-D-galactosyl-D-glucosylceramide. D-Galactosyl-N-acetyl-D-galactosaminyl-(N-acetylneuraminyl)-D-galactosyl-D-glucosylceramide + H2O <=> N-Acetyl-D-galactosaminyl-(N-acetylneuraminyl)-D-galactosyl-D-glucosylceramide + D-Galactose (R04633, EC 3.2.1.23). Catalysed by beta-galactosidase: GLB1.
* N-Acetyl-D-galactosaminyl-(N-acetylneuraminyl)-D-galactosyl-D-glucosylceramide <=> GM3. N-Acetyl-D-galactosaminyl-(N-acetylneuraminyl)-D-galactosyl-D-glucosylceramide + H2O <=> GM3 + N-Acetyl-D-galactosamine (R04586, EC 3.2.1.52). Catalysed by hexosaminidase: HEXA, HEXB.
* GM3 <=> Lactosylceramide. Lactosylceramide + N-Acetylneuraminate <=> GM3 + H2O (R03491, EC 3.2.1.18). Catalysed by sialidase-1: NEU1; sialidase-2/3/4: NEU3, NEU4, NEU2.
* 17alpha,21-Dihydroxy-5beta-pregnane-3,11,20-trione <=> Cortisone. 17alpha,21-Dihydroxy-5beta-pregnane-3,11,20-trione + NADP+ <=> Cortisone + NADPH + H+ (R02893, EC 1.3.1.3). Catalysed by 3-oxo-5-beta-steroid 4-dehydrogenase: AKR1D1.
* Dihydrocortisol <=> Cortisol. Dihydrocortisol + NADP+ <=> Cortisol + NADPH + H+ (R02841, EC 1.3.1.3). Catalysed by 3-oxo-5-beta-steroid 4-dehydrogenase: AKR1D1.
* 21-Deoxycortisol <=> 11beta-Hydroxyprogesterone. 21-Deoxycortisol + [Oxidized NADPH---hemoprotein reductase] + H2O <=> 11beta-Hydroxyprogesterone + [Reduced NADPH---hemoprotein reductase] + Oxygen (R04852, EC 1.14.14.19). Catalysed by steroid 17alpha-monooxygenase / 17alpha-hydroxyprogesterone deacetylase: 130254684.
* 5-Hydroxyindoleacetaldehyde <=> 5-Hydroxyindoleacetate. 5-Hydroxyindoleacetaldehyde + NAD+ + H2O <=> 5-Hydroxyindoleacetate + H+ + NADH (R04903, EC 1.2.1.3). Catalysed by aldehyde dehydrogenase (NAD+): ALDH2, 130260329, 130260800, 130260801; aldehyde dehydrogenase family 9 member A1: ALDH9A1; aldehyde dehydrogenase family 7 member A1: ALDH7A1.
* 5-Hydroxyindoleacetaldehyde <=> 5-Hydroxyindoleacetate. 5-Hydroxyindoleacetaldehyde + Oxygen + H2O <=> 5-Hydroxyindoleacetate + Hydrogen peroxide (R04904, EC 1.2.3.1). Catalysed by aldehyde oxidase: AOX1.
* 5-Hydroxykynurenamine <=> 4,6-Dihydroxyquinoline. 5-Hydroxykynurenamine + H2O + Oxygen <=> 4,6-Dihydroxyquinoline + Ammonia + Hydrogen peroxide + H2O (R04908, EC 1.4.3.4). Catalysed by monoamine oxidase: 130250547, 130260120.
* 5-Hydroxykynurenamine <=> 5-Hydroxykynurenine. 5-Hydroxykynurenamine + CO2 <=> 5-Hydroxykynurenine (R04909, EC 4.1.1.28). Catalysed by aromatic-L-amino-acid/L-tryptophan decarboxylase: DDC.
* Se-Methyl-L-selenocysteine <=> Methaneselenol. Se-Methyl-L-selenocysteine + H2O <=> Pyruvate + Ammonia + Methaneselenol (R09366, EC 4.4.1.1, 4.4.1.13). Catalysed by kynurenine---oxoglutarate transaminase / cysteine-S-conjugate beta-lyase / glutamine---phenylpyruvate transaminase: KYAT3, KYAT1; cystathionine gamma-lyase: 130256107, 130256108, 130256469.
* L-Selenocystathionine <=> Selenohomocysteine. L-Selenocystathionine + H2O <=> Selenohomocysteine + Ammonia + Pyruvate (R04941, EC 4.4.1.13). Catalysed by kynurenine---oxoglutarate transaminase / cysteine-S-conjugate beta-lyase / glutamine---phenylpyruvate transaminase: KYAT3, KYAT1.
* Selenohomocysteine <=> L-Selenomethionine. Selenohomocysteine + 5-Methyltetrahydropteroyltri-L-glutamate <=> L-Selenomethionine + Tetrahydropteroyltri-L-glutamate (R09365, EC 2.1.1.13). Catalysed by 5-methyltetrahydrofolate--homocysteine methyltransferase: MTR.
* L-Selenomethionine <=> Methaneselenol. L-Selenomethionine + H2O <=> Methaneselenol + Ammonia + 2-Oxobutanoate (R04770, EC 4.4.1.1). Catalysed by cystathionine gamma-lyase: 130256107, 130256108, 130256469.
* L-Selenomethionine <=> Selenomethionyl-tRNA(Met). ATP + L-Selenomethionine + tRNA(Met) <=> AMP + Diphosphate + Selenomethionyl-tRNA(Met) (R04773, EC 6.1.1.10). Catalysed by methionyl-tRNA synthetase: MARS2 (130252969), MARS1 (130265780).
* D-Urobilinogen <=> Bilirubin beta-diglucuronide. Bilirubin beta-diglucuronide + 2 H2O + 3 Reduced acceptor <=> D-Urobilinogen + 2 D-Glucuronate + 3 Acceptor (R04979, EC 3.2.1.31). Catalysed by beta-glucuronidase: GUSB.
* GA1 <=> GA2. GA1 + H2O <=> GA2 + D-Galactose (R05112, EC 3.2.1.23). Catalysed by beta-galactosidase: GLB1.
* GA2 <=> Lactosylceramide. GA2 + H2O <=> Lactosylceramide + N-Acetyl-D-galactosamine (R03492, EC 3.2.1.52). Catalysed by hexosaminidase: HEXA, HEXB.
* trans-3-Chloroacrylic acid <=> trans-3-Chloroallyl aldehyde. trans-3-Chloroallyl aldehyde + H2O <=> trans-3-Chloroacrylic acid + 2 H+ (R05237, EC 1.2.1.3). Catalysed by aldehyde dehydrogenase (NAD+): ALDH2, 130260329, 130260800, 130260801.
* trans-3-Chloroallyl aldehyde <=> trans-3-Chloro-2-propene-1-ol. trans-3-Chloro-2-propene-1-ol + NAD+ <=> trans-3-Chloroallyl aldehyde + NADH + H+ (R05233, EC 1.1.1.1). Catalysed by S-(hydroxymethyl)glutathione dehydrogenase / alcohol dehydrogenase: 130252889.
* cis-3-Chloroacrylic acid <=> cis-3-Chloroallyl aldehyde. cis-3-Chloroallyl aldehyde + H2O <=> cis-3-Chloroacrylic acid + 2 H+ (R05238, EC 1.2.1.3). Catalysed by aldehyde dehydrogenase (NAD+): ALDH2, 130260329, 130260800, 130260801.
* cis-3-Chloroallyl aldehyde <=> cis-3-Chloro-2-propene-1-ol. cis-3-Chloro-2-propene-1-ol + NAD+ <=> cis-3-Chloroallyl aldehyde + NADH + H+ (R05234, EC 1.1.1.1). Catalysed by S-(hydroxymethyl)glutathione dehydrogenase / alcohol dehydrogenase: 130252889.
* Chloroacetic acid <=> Chloroacetaldehyde. Chloroacetaldehyde + NAD+ + H2O <=> Chloroacetic acid + NADH + H+ (R05286, EC 1.2.1.3). Catalysed by aldehyde dehydrogenase (NAD+): ALDH2, 130260329, 130260800, 130260801.
* 1-Phosphatidyl-1D-myo-inositol 3,5-bisphosphate <=> 1-Phosphatidyl-1D-myo-inositol 3-phosphate. ATP + 1-Phosphatidyl-1D-myo-inositol 3-phosphate <=> ADP + 1-Phosphatidyl-1D-myo-inositol 3,5-bisphosphate (R05802, EC 2.7.1.150). Catalysed by 1-phosphatidylinositol-3-phosphate 5-kinase: PIKFYVE (130255804).
* Sialyl-Tn antigen <=> Tn antigen. CMP-N-acetylneuraminate + Tn antigen <=> CMP + Sialyl-Tn antigen (R05911, EC 2.4.3.3). Catalysed by alpha-N-acetylgalactosaminide alpha-2,6-sialyltransferase (sialyltransferase 7A): ST6GALNAC1.
* GT1aalpha <=> GD1a. CMP-N-acetylneuraminate + GD1a <=> CMP + GT1aalpha (R05945). Catalysed by N-acetylgalactosaminide alpha-2,6-sialyltransferase (sialyltransferase 7F): ST6GALNAC6 (130260039).
* GQ1balpha <=> GT1b. CMP-N-acetylneuraminate + GT1b <=> CMP + GQ1balpha (R05951). Catalysed by N-acetylgalactosaminide alpha-2,6-sialyltransferase (sialyltransferase 7F): ST6GALNAC6.
* GD1a <=> GM1b. CMP-N-acetylneuraminate + GM1b <=> CMP + GD1a (R05959, EC 2.4.3.7). Catalysed by N-acetylgalactosaminide alpha-2,6-sialyltransferase (sialyltransferase 7C): ST6GALNAC3; N-acetylgalactosaminide alpha-2,6-sialyltransferase (sialyltransferase 7D): ST6GALNAC4; N-acetylgalactosaminide alpha-2,6-sialyltransferase (sialyltransferase 7E): ST6GALNAC5 (130256046); N-acetylgalactosaminide alpha-2,6-sialyltransferase (sialyltransferase 7F): ST6GALNAC6.
* Forssman antigen <=> Globoside. H2O + Forssman antigen <=> N-Acetyl-D-galactosamine + Globoside (R05966, EC 3.2.1.49). Catalysed by alpha-N-acetylgalactosaminidase: NAGA (130262263).
* Sialyl-3-paragloboside <=> IV3NeuAc,III3Fuc-nLc4Cer. GDP-L-fucose + Sialyl-3-paragloboside <=> GDP + IV3NeuAc,III3Fuc-nLc4Cer (R06075, EC 2.4.1.-). Catalysed by galactoside alpha-1,3-fucosyltransferase 4: FUT4; galactoside alpha-1,3-fucosyltransferase 7: FUT7 (130260226).
* Type IA glycolipid <=> IV2Fuc-Lc4Cer. UDP-N-acetyl-D-galactosamine + IV2Fuc-Lc4Cer <=> UDP + Type IA glycolipid (R06167, EC 2.4.1.40). Catalysed by histo-blood group ABO system transferase: 130263929.
* L-Allothreonine <=> Glycine. L-Allothreonine <=> Glycine + Acetaldehyde (R06171, EC 4.1.2.48). Catalysed by threonine aldolase: 130260644.
* Type II A antigen <=> IV2Fuc-nLc4Cer. UDP-N-acetyl-D-galactosamine + IV2Fuc-nLc4Cer <=> UDP + Type II A antigen (R06187, EC 2.4.1.40). Catalysed by histo-blood group ABO system transferase: 130263929.

Name of this pathway: Metabolic pathways - Oenanthe melanoleuca (Eastern black-eared wheatear)
KEGG pathway oma01100
